# Base excision repair - Granulibacter bethesdensis CGDNIH2
KEGG pathway gbh03410
Organism: Granulibacter bethesdensis CGDNIH2 (Prokaryotes > Bacteria > Alphaproteobacteria > Granulibacter)
Projected from a reference pathway through KEGG orthologs, so not all of it need apply to this organism.
Only part of this genome's gene assignments is listed here.
Class: Genetic Information Processing > Replication and repair

Genes
* GbCGDNIH2_1263: Exodeoxyribonuclease III [K01142; EC 3.1.11.2]
* GbCGDNIH2_2002: Exodeoxyribonuclease III [K01142; EC 3.1.11.2]
* GbCGDNIH2_1341: DNA-3-methyladenine glycosylase II [K01247; EC 3.2.2.21]
* GbCGDNIH2_0419: NAD-dependent DNA ligase [K01972; EC 6.5.1.2]
* GbCGDNIH2_1965: DNA polymerase I [K02335; EC 2.7.7.7]
* GbCGDNIH2_1806: DNA-3-methyladenine glycosylase II [K03652; EC 3.2.2.21]
* GbCGDNIH2_0159: Formamidopyrimidine-DNA glycosylase [K10563; EC 3.2.2.23, 4.2.99.18]
* GbCGDNIH2_2428: Endonuclease III [K10773; EC 3.2.2.-, 4.2.99.18]
* GbCGDNIH2_1530: Uracil DNA glycosylase superfamily protein [K21929; EC 3.2.2.27]
* GbCGDNIH2_1849: Uracil DNA glycosylase superfamily protein [K21929; EC 3.2.2.27]
